One subsystem of No description (dengxiao01/model_contorl), a genome-scale metabolic model of Lactococcus lactis subsp. lactis Il1403: 12 reactions and 12 genes.
The model file names no subsystems; reactions are grouped by the subsystem or pathway that their identifiers have in BiGG, VMH, KEGG or MetaCyc, so a group may be only a fragment of its pathway.

reaction | equation | compartment | EC | gene rule | PMID
mnxr100611 | H(+) + ADP + 4-methyl-5-(2-phosphooxyethyl)-thiazole <=> ATP + 5-(2-hydroxyethyl)-4-methylthiazole | generic compartment 1 | 2.7.1.50 | thiM;LL1264;L94809 | -
mnxr102169 | (R)-3-hydroxy-2-oxo-4-phosphooxybutanoate + L-glutamate <=> 2-oxoglutarate + 4-(phosphooxy)-L-threonine | generic compartment 1 | 2.6.1.52 | serC;LL0603;L0083 | -
mnxr146404 | CO2 + 5-enolpyruvoyl-6-hydroxy-2-succinyl-cyclohex-3-ene-1-carboxylate <=> H(+) + 2-oxoglutarate + isochorismate | generic compartment 1 | 2.2.1.9 | menD;LL0731;L0169 | -
mnxr103050 | H(+) + ADP + (R)-4'-phosphopantothenate <=> ATP + (R)-pantothenate | generic compartment 1 | 2.7.1.33 | coaA;LL1444;L66222 | -
mnxr146487 | diphosphate + 2-succinylbenzoyl-CoA + AMP <=> 2-succinylbenzoate + ATP + CoA | generic compartment 1 | 6.2.1.26 | menE;LL0728;L0172 | -
mnxr188487 | deamido-NAD(+) + ATP + NH4(+) <=> diphosphate + H(+) + AMP + NAD(+) | generic compartment 1 | 6.3.1.5, 6.3.5.1 | nadE;LL1102;L0203 | -
mnxr101882 | H(+) + ADP + NADP(+) <=> ATP + NAD(+) | generic compartment 1 | 2.7.1.23 | nadK;LL0363;L166614 | -
mnxr188922 | 4-amino-2-methyl-5-(diphosphooxymethyl)pyrimidine + H(+) + 4-methyl-5-(2-phosphooxyethyl)-thiazole <=> diphosphate + thiamine phosphate | generic compartment 1 | 2.5.1.3 | thiE;LL1262;L0201 | -
mnxr189646 | GTP + H2O <=> H(+) + 7,8-dihydroneopterin 3'-triphosphate + formate | generic compartment 1 | 3.5.4.16 | folKE;LL1154;L0175 | -
mnxr190944 | 3'-dephospho-CoA + ATP <=> H(+) + ADP + CoA | generic compartment 1 | 2.7.1.24 | coaE;LL0665;L59930 | -
mnxr97779 | H(+) + NADPH + 2-dehydropantoate <=> (R)-pantoate + NADP(+) | generic compartment 1 | 1.1.1.169, 1.1.1.86 | LL1323;L157055 | -
mnxr190914 | (6S)-5,6,7,8-tetrahydrofolate + NADP(+) <=> H(+) + 7,8-dihydrofolate + NADPH | generic compartment 1 | 1.5.1.3, 1.5.1.5 | folA;dhfR;LL1150;L162872 | -

Subsystem: Cofactor and Prosthetic Group Biosynthesis